filtered-Reactions.tbl (DriesClose/Validation-PaRMMoSaHN): N-acetylglucosamine degradation I
Organism: an organism or community that the file does not name
4 reactions and 2 genes.

1. N-Acetyl-D-glucosamine-6-phosphate amidohydrolase, EC 3.5.1.25, 3.5.1.80
   H2O + N-Acetyl-D-glucosamine 6-phosphate → Acetate + D-Glucosamine phosphate  (cytosol)
   Genes: MAHDIM_07595
   KEGG R02059; MetaNetX MNXR95528

2. N-Acetyl-D-galactosamine 6-phosphate amidohydrolase, EC 3.5.1.25, 3.5.1.80
   H2O + N-Acetyl-D-galactosamine 6-phosphate ⇌ Acetate + D-Galactosamine 6-phosphate  (cytosol)
   Genes: MAHDIM_07595
   KEGG R05168; MetaNetX MNXR109369

3. D-glucosamine-6-phosphate aminohydrolase (ketol isomerizing), EC 3.5.99.6, 5.3.1.10
   H2O + D-Glucosamine phosphate → NH3 + D-fructose-6-phosphate  (cytosol)
   Genes: MAHDIM_08535
   KEGG R00765; MetaNetX MNXR99905

4. D-glucosamine-6-phosphate aminohydrolase (ketol isomerizing), EC 3.5.99.6, 5.3.1.10
   H2O + D-Glucosamine phosphate → NH3 + 6-O-phosphonato-beta-D-fructofuranose  (cytosol)
   Genes: MAHDIM_08535